Organism: Homo sapiens

Associated metabolites:
TG(20:0/20:4(8Z,11Z,14Z,17Z)/20:1(11Z)); TG(20:0/20:4(8Z,11Z,14Z,17Z)/20:3(5Z,8Z,11Z)); TG(20:0/20:4(8Z,11Z,14Z,17Z)/22:1(13Z)); TG(20:0/20:4(8Z,11Z,14Z,17Z)/24:1(15Z)); TG(20:0/20:4(8Z,11Z,14Z,17Z)/18:2(9Z,12Z)); TG(20:0/20:4(8Z,11Z,14Z,17Z)/18:3(6Z,9Z,12Z)); TG(20:0/20:4(8Z,11Z,14Z,17Z)/20:2n6); TG(20:0/20:4(8Z,11Z,14Z,17Z)/20:3n6); TG(20:0/20:4(8Z,11Z,14Z,17Z)/20:4(5Z,8Z,11Z,14Z)); TG(20:0/20:4(8Z,11Z,14Z,17Z)/22:2(13Z,16Z)); TG(20:0/20:4(8Z,11Z,14Z,17Z)/22:4(7Z,10Z,13Z,16Z)); TG(20:0/20:4(8Z,11Z,14Z,17Z)/22:5(4Z,7Z,10Z,13Z,16Z)); TG(20:0/20:4(8Z,11Z,14Z,17Z)/18:3(9Z,12Z,15Z)); TG(20:0/20:4(8Z,11Z,14Z,17Z)/18:4(6Z,9Z,12Z,15Z)); TG(20:0/20:4(8Z,11Z,14Z,17Z)/20:4(8Z,11Z,14Z,17Z)); TG(20:0/20:4(8Z,11Z,14Z,17Z)/20:5(5Z,8Z,11Z,14Z,17Z)); TG(20:0/20:4(8Z,11Z,14Z,17Z)/22:5(7Z,10Z,13Z,16Z,19Z)); TG(20:0/20:4(8Z,11Z,14Z,17Z)/22:6(4Z,7Z,10Z,13Z,16Z,19Z)); TG(20:0/20:4(8Z,11Z,14Z,17Z)/O-18:0); TG(20:0/20:5(5Z,8Z,11Z,14Z,17Z)/20:0); TG(20:0/20:5(5Z,8Z,11Z,14Z,17Z)/22:0); TG(20:0/20:5(5Z,8Z,11Z,14Z,17Z)/24:0); TG(20:0/20:5(5Z,8Z,11Z,14Z,17Z)/14:1(9Z)); TG(20:0/20:5(5Z,8Z,11Z,14Z,17Z)/16:1(9Z)); TG(20:0/20:5(5Z,8Z,11Z,14Z,17Z)/18:1(11Z)); TG(20:0/20:5(5Z,8Z,11Z,14Z,17Z)/18:1(9Z)); TG(20:0/20:5(5Z,8Z,11Z,14Z,17Z)/20:1(11Z)); TG(20:0/20:5(5Z,8Z,11Z,14Z,17Z)/20:3(5Z,8Z,11Z)); TG(20:0/20:5(5Z,8Z,11Z,14Z,17Z)/22:1(13Z)); TG(20:0/20:5(5Z,8Z,11Z,14Z,17Z)/24:1(15Z)); TG(20:0/20:5(5Z,8Z,11Z,14Z,17Z)/18:2(9Z,12Z)); TG(20:0/20:5(5Z,8Z,11Z,14Z,17Z)/18:3(6Z,9Z,12Z)); TG(20:0/20:5(5Z,8Z,11Z,14Z,17Z)/20:2n6); TG(20:0/20:5(5Z,8Z,11Z,14Z,17Z)/20:3n6); TG(20:0/20:5(5Z,8Z,11Z,14Z,17Z)/20:4(5Z,8Z,11Z,14Z)); TG(20:0/20:5(5Z,8Z,11Z,14Z,17Z)/22:2(13Z,16Z)); TG(20:0/20:5(5Z,8Z,11Z,14Z,17Z)/22:4(7Z,10Z,13Z,16Z)); TG(20:0/20:5(5Z,8Z,11Z,14Z,17Z)/22:5(4Z,7Z,10Z,13Z,16Z)); TG(20:0/20:5(5Z,8Z,11Z,14Z,17Z)/18:3(9Z,12Z,15Z)); TG(20:0/20:5(5Z,8Z,11Z,14Z,17Z)/18:4(6Z,9Z,12Z,15Z)); TG(20:0/20:5(5Z,8Z,11Z,14Z,17Z)/20:4(8Z,11Z,14Z,17Z)); TG(20:0/20:5(5Z,8Z,11Z,14Z,17Z)/20:5(5Z,8Z,11Z,14Z,17Z)); TG(20:0/20:5(5Z,8Z,11Z,14Z,17Z)/22:5(7Z,10Z,13Z,16Z,19Z)); TG(20:0/20:5(5Z,8Z,11Z,14Z,17Z)/22:6(4Z,7Z,10Z,13Z,16Z,19Z)); TG(20:0/20:5(5Z,8Z,11Z,14Z,17Z)/O-18:0); TG(20:0/22:5(7Z,10Z,13Z,16Z,19Z)/20:0); TG(20:0/22:5(7Z,10Z,13Z,16Z,19Z)/22:0); TG(20:0/22:5(7Z,10Z,13Z,16Z,19Z)/24:0); TG(20:0/22:5(7Z,10Z,13Z,16Z,19Z)/14:1(9Z)); TG(20:0/22:5(7Z,10Z,13Z,16Z,19Z)/16:1(9Z)); TG(20:0/22:5(7Z,10Z,13Z,16Z,19Z)/18:1(11Z)); TG(20:0/22:5(7Z,10Z,13Z,16Z,19Z)/18:1(9Z)); TG(20:0/22:5(7Z,10Z,13Z,16Z,19Z)/20:1(11Z)); TG(20:0/22:5(7Z,10Z,13Z,16Z,19Z)/20:3(5Z,8Z,11Z)); TG(20:0/22:5(7Z,10Z,13Z,16Z,19Z)/22:1(13Z)); TG(20:0/22:5(7Z,10Z,13Z,16Z,19Z)/24:1(15Z)); TG(20:0/22:5(7Z,10Z,13Z,16Z,19Z)/18:2(9Z,12Z)); TG(20:0/22:5(7Z,10Z,13Z,16Z,19Z)/18:3(6Z,9Z,12Z)); TG(20:0/22:5(7Z,10Z,13Z,16Z,19Z)/20:2n6); TG(20:0/22:5(7Z,10Z,13Z,16Z,19Z)/20:3n6); TG(20:0/22:5(7Z,10Z,13Z,16Z,19Z)/20:4(5Z,8Z,11Z,14Z)); TG(20:0/22:5(7Z,10Z,13Z,16Z,19Z)/22:2(13Z,16Z)); TG(20:0/22:5(7Z,10Z,13Z,16Z,19Z)/22:4(7Z,10Z,13Z,16Z)); TG(20:0/22:5(7Z,10Z,13Z,16Z,19Z)/22:5(4Z,7Z,10Z,13Z,16Z)); TG(20:0/22:5(7Z,10Z,13Z,16Z,19Z)/18:3(9Z,12Z,15Z)); TG(20:0/22:5(7Z,10Z,13Z,16Z,19Z)/18:4(6Z,9Z,12Z,15Z)); TG(20:0/22:5(7Z,10Z,13Z,16Z,19Z)/20:4(8Z,11Z,14Z,17Z)); TG(20:0/22:5(7Z,10Z,13Z,16Z,19Z)/20:5(5Z,8Z,11Z,14Z,17Z)); TG(20:0/22:5(7Z,10Z,13Z,16Z,19Z)/22:5(7Z,10Z,13Z,16Z,19Z)); TG(20:0/22:5(7Z,10Z,13Z,16Z,19Z)/22:6(4Z,7Z,10Z,13Z,16Z,19Z)); TG(20:0/22:5(7Z,10Z,13Z,16Z,19Z)/O-18:0); TG(20:0/22:6(4Z,7Z,10Z,13Z,16Z,19Z)/20:0); TG(20:0/22:6(4Z,7Z,10Z,13Z,16Z,19Z)/22:0); TG(20:0/22:6(4Z,7Z,10Z,13Z,16Z,19Z)/24:0); TG(20:0/22:6(4Z,7Z,10Z,13Z,16Z,19Z)/14:1(9Z)); TG(20:0/22:6(4Z,7Z,10Z,13Z,16Z,19Z)/16:1(9Z)); TG(20:0/22:6(4Z,7Z,10Z,13Z,16Z,19Z)/18:1(11Z)); TG(20:0/22:6(4Z,7Z,10Z,13Z,16Z,19Z)/18:1(9Z)); TG(20:0/22:6(4Z,7Z,10Z,13Z,16Z,19Z)/20:1(11Z)); TG(20:0/22:6(4Z,7Z,10Z,13Z,16Z,19Z)/20:3(5Z,8Z,11Z)); TG(20:0/22:6(4Z,7Z,10Z,13Z,16Z,19Z)/22:1(13Z)); TG(20:0/22:6(4Z,7Z,10Z,13Z,16Z,19Z)/24:1(15Z)); TG(20:0/22:6(4Z,7Z,10Z,13Z,16Z,19Z)/18:2(9Z,12Z)); TG(20:0/22:6(4Z,7Z,10Z,13Z,16Z,19Z)/18:3(6Z,9Z,12Z)); TG(20:0/22:6(4Z,7Z,10Z,13Z,16Z,19Z)/20:2n6); TG(20:0/22:6(4Z,7Z,10Z,13Z,16Z,19Z)/20:3n6); TG(20:0/22:6(4Z,7Z,10Z,13Z,16Z,19Z)/20:4(5Z,8Z,11Z,14Z)); TG(20:0/22:6(4Z,7Z,10Z,13Z,16Z,19Z)/22:2(13Z,16Z)); TG(20:0/22:6(4Z,7Z,10Z,13Z,16Z,19Z)/22:4(7Z,10Z,13Z,16Z)); TG(20:0/22:6(4Z,7Z,10Z,13Z,16Z,19Z)/22:5(4Z,7Z,10Z,13Z,16Z)); TG(20:0/22:6(4Z,7Z,10Z,13Z,16Z,19Z)/18:3(9Z,12Z,15Z)); TG(20:0/22:6(4Z,7Z,10Z,13Z,16Z,19Z)/18:4(6Z,9Z,12Z,15Z)); TG(20:0/22:6(4Z,7Z,10Z,13Z,16Z,19Z)/20:4(8Z,11Z,14Z,17Z)); TG(20:0/22:6(4Z,7Z,10Z,13Z,16Z,19Z)/20:5(5Z,8Z,11Z,14Z,17Z)); TG(20:0/22:6(4Z,7Z,10Z,13Z,16Z,19Z)/22:5(7Z,10Z,13Z,16Z,19Z)); TG(20:0/22:6(4Z,7Z,10Z,13Z,16Z,19Z)/22:6(4Z,7Z,10Z,13Z,16Z,19Z)); TG(20:0/22:6(4Z,7Z,10Z,13Z,16Z,19Z)/O-18:0); TG(20:0/O-18:0/20:0); TG(20:0/O-18:0/22:0); TG(20:0/O-18:0/24:0); TG(20:0/O-18:0/14:1(9Z)); TG(20:0/O-18:0/16:1(9Z)); TG(20:0/O-18:0/18:1(11Z)); TG(20:0/O-18:0/18:1(9Z)); TG(20:0/O-18:0/20:1(11Z)); TG(20:0/O-18:0/20:3(5Z,8Z,11Z)); TG(20:0/O-18:0/22:1(13Z)); TG(20:0/O-18:0/24:1(15Z)); TG(20:0/O-18:0/18:2(9Z,12Z)); TG(20:0/O-18:0/18:3(6Z,9Z,12Z)); TG(20:0/O-18:0/20:2n6); TG(20:0/O-18:0/20:3n6); TG(20:0/O-18:0/20:4(5Z,8Z,11Z,14Z)); TG(20:0/O-18:0/22:2(13Z,16Z)); TG(20:0/O-18:0/22:4(7Z,10Z,13Z,16Z)); TG(20:0/O-18:0/22:5(4Z,7Z,10Z,13Z,16Z)); TG(20:0/O-18:0/18:3(9Z,12Z,15Z)); TG(20:0/O-18:0/18:4(6Z,9Z,12Z,15Z)); TG(20:0/O-18:0/20:4(8Z,11Z,14Z,17Z)); TG(20:0/O-18:0/20:5(5Z,8Z,11Z,14Z,17Z)); TG(20:0/O-18:0/22:5(7Z,10Z,13Z,16Z,19Z)); TG(20:0/O-18:0/22:6(4Z,7Z,10Z,13Z,16Z,19Z)); TG(22:0/14:0/22:0); TG(22:0/14:0/24:0); TG(22:0/14:0/14:1(9Z)); TG(22:0/14:0/16:1(9Z)); TG(22:0/14:0/18:1(11Z)); TG(22:0/14:0/18:1(9Z)); TG(22:0/14:0/20:1(11Z)); TG(22:0/14:0/20:3(5Z,8Z,11Z)); TG(22:0/14:0/22:1(13Z)); TG(22:0/14:0/24:1(15Z)); TG(22:0/14:0/18:2(9Z,12Z)); TG(22:0/14:0/18:3(6Z,9Z,12Z)); TG(22:0/14:0/20:2n6); TG(22:0/14:0/20:3n6); TG(22:0/14:0/20:4(5Z,8Z,11Z,14Z)); TG(22:0/14:0/22:2(13Z,16Z)); TG(22:0/14:0/22:4(7Z,10Z,13Z,16Z)); TG(22:0/14:0/22:5(4Z,7Z,10Z,13Z,16Z)); TG(22:0/14:0/18:3(9Z,12Z,15Z)); TG(22:0/14:0/18:4(6Z,9Z,12Z,15Z)); TG(22:0/14:0/20:4(8Z,11Z,14Z,17Z)); TG(22:0/14:0/20:5(5Z,8Z,11Z,14Z,17Z)); TG(22:0/14:0/22:5(7Z,10Z,13Z,16Z,19Z)); TG(22:0/14:0/22:6(4Z,7Z,10Z,13Z,16Z,19Z)); TG(22:0/14:0/O-18:0); TG(22:0/15:0/22:0); TG(22:0/15:0/24:0); TG(22:0/15:0/14:1(9Z)); TG(22:0/15:0/16:1(9Z)); TG(22:0/15:0/18:1(11Z)); TG(22:0/15:0/18:1(9Z)); TG(22:0/15:0/20:1(11Z)); TG(22:0/15:0/20:3(5Z,8Z,11Z)); TG(22:0/15:0/22:1(13Z)); TG(22:0/15:0/24:1(15Z)); TG(22:0/15:0/18:2(9Z,12Z)); TG(22:0/15:0/18:3(6Z,9Z,12Z)); TG(22:0/15:0/20:2n6); TG(22:0/15:0/20:3n6); TG(22:0/15:0/20:4(5Z,8Z,11Z,14Z)); TG(22:0/15:0/22:2(13Z,16Z)); TG(22:0/15:0/22:4(7Z,10Z,13Z,16Z)); TG(22:0/15:0/22:5(4Z,7Z,10Z,13Z,16Z)); TG(22:0/15:0/18:3(9Z,12Z,15Z)); TG(22:0/15:0/18:4(6Z,9Z,12Z,15Z)); TG(22:0/15:0/20:4(8Z,11Z,14Z,17Z)); TG(22:0/15:0/20:5(5Z,8Z,11Z,14Z,17Z)); TG(22:0/15:0/22:5(7Z,10Z,13Z,16Z,19Z)); TG(22:0/15:0/22:6(4Z,7Z,10Z,13Z,16Z,19Z)); TG(22:0/15:0/O-18:0); TG(22:0/16:0/22:0); TG(22:0/16:0/24:0); TG(22:0/16:0/14:1(9Z)); TG(22:0/16:0/16:1(9Z)); TG(22:0/16:0/18:1(11Z)); TG(22:0/16:0/18:1(9Z)); TG(22:0/16:0/20:1(11Z)); TG(22:0/16:0/20:3(5Z,8Z,11Z)); TG(22:0/16:0/22:1(13Z)); TG(22:0/16:0/24:1(15Z)); TG(22:0/16:0/18:2(9Z,12Z)); TG(22:0/16:0/18:3(6Z,9Z,12Z)); TG(22:0/16:0/20:2n6); TG(22:0/16:0/20:3n6); TG(22:0/16:0/20:4(5Z,8Z,11Z,14Z)); TG(22:0/16:0/22:2(13Z,16Z)); TG(22:0/16:0/22:4(7Z,10Z,13Z,16Z)); TG(22:0/16:0/22:5(4Z,7Z,10Z,13Z,16Z)); TG(22:0/16:0/18:3(9Z,12Z,15Z)); TG(22:0/16:0/18:4(6Z,9Z,12Z,15Z)); TG(22:0/16:0/20:4(8Z,11Z,14Z,17Z)); TG(22:0/16:0/20:5(5Z,8Z,11Z,14Z,17Z)); TG(22:0/16:0/22:5(7Z,10Z,13Z,16Z,19Z)); TG(22:0/16:0/22:6(4Z,7Z,10Z,13Z,16Z,19Z)); TG(22:0/16:0/O-18:0); TG(22:0/18:0/22:0); TG(22:0/18:0/24:0); TG(22:0/18:0/14:1(9Z)); TG(22:0/18:0/16:1(9Z)); TG(22:0/18:0/18:1(11Z)); TG(22:0/18:0/18:1(9Z)); TG(22:0/18:0/20:1(11Z)); TG(22:0/18:0/20:3(5Z,8Z,11Z)); TG(22:0/18:0/22:1(13Z)); TG(22:0/18:0/24:1(15Z)); TG(22:0/18:0/18:2(9Z,12Z)); TG(22:0/18:0/18:3(6Z,9Z,12Z)); TG(22:0/18:0/20:2n6); TG(22:0/18:0/20:3n6); TG(22:0/18:0/20:4(5Z,8Z,11Z,14Z)); TG(22:0/18:0/22:2(13Z,16Z)); TG(22:0/18:0/22:4(7Z,10Z,13Z,16Z)); TG(22:0/18:0/22:5(4Z,7Z,10Z,13Z,16Z)); TG(22:0/18:0/18:3(9Z,12Z,15Z)); TG(22:0/18:0/18:4(6Z,9Z,12Z,15Z)); TG(22:0/18:0/20:4(8Z,11Z,14Z,17Z)); TG(22:0/18:0/20:5(5Z,8Z,11Z,14Z,17Z)); TG(22:0/18:0/22:5(7Z,10Z,13Z,16Z,19Z)); TG(22:0/18:0/22:6(4Z,7Z,10Z,13Z,16Z,19Z)); TG(22:0/18:0/O-18:0); TG(22:0/20:0/22:0); TG(22:0/20:0/24:0); TG(22:0/20:0/14:1(9Z)); TG(22:0/20:0/16:1(9Z)); TG(22:0/20:0/18:1(11Z)); TG(22:0/20:0/18:1(9Z)); TG(22:0/20:0/20:1(11Z)); TG(22:0/20:0/20:3(5Z,8Z,11Z)); TG(22:0/20:0/22:1(13Z)); TG(22:0/20:0/24:1(15Z)); TG(22:0/20:0/18:2(9Z,12Z)); TG(22:0/20:0/18:3(6Z,9Z,12Z)); TG(22:0/20:0/20:2n6); TG(22:0/20:0/20:3n6); TG(22:0/20:0/20:4(5Z,8Z,11Z,14Z)); TG(22:0/20:0/22:2(13Z,16Z)); TG(22:0/20:0/22:4(7Z,10Z,13Z,16Z)); TG(22:0/20:0/22:5(4Z,7Z,10Z,13Z,16Z)); TG(22:0/20:0/18:3(9Z,12Z,15Z)); TG(22:0/20:0/18:4(6Z,9Z,12Z,15Z)); TG(22:0/20:0/20:4(8Z,11Z,14Z,17Z)); TG(22:0/20:0/20:5(5Z,8Z,11Z,14Z,17Z)); TG(22:0/20:0/22:5(7Z,10Z,13Z,16Z,19Z)); TG(22:0/20:0/22:6(4Z,7Z,10Z,13Z,16Z,19Z)); TG(22:0/20:0/O-18:0); TG(22:0/22:0/22:0); TG(22:0/22:0/24:0); TG(22:0/22:0/14:1(9Z)); TG(22:0/22:0/16:1(9Z)); TG(22:0/22:0/18:1(11Z)); TG(22:0/22:0/18:1(9Z)); TG(22:0/22:0/20:1(11Z)); TG(22:0/22:0/20:3(5Z,8Z,11Z)); TG(22:0/22:0/22:1(13Z)); TG(22:0/22:0/24:1(15Z)); TG(22:0/22:0/18:2(9Z,12Z)); TG(22:0/22:0/18:3(6Z,9Z,12Z)); TG(22:0/22:0/20:2n6); TG(22:0/22:0/20:3n6); TG(22:0/22:0/20:4(5Z,8Z,11Z,14Z)); TG(22:0/22:0/22:2(13Z,16Z)); TG(22:0/22:0/22:4(7Z,10Z,13Z,16Z)); TG(22:0/22:0/22:5(4Z,7Z,10Z,13Z,16Z)); TG(22:0/22:0/18:3(9Z,12Z,15Z)); TG(22:0/22:0/18:4(6Z,9Z,12Z,15Z)); TG(22:0/22:0/20:4(8Z,11Z,14Z,17Z)); TG(22:0/22:0/20:5(5Z,8Z,11Z,14Z,17Z)); TG(22:0/22:0/22:5(7Z,10Z,13Z,16Z,19Z)); TG(22:0/22:0/22:6(4Z,7Z,10Z,13Z,16Z,19Z)); TG(22:0/22:0/O-18:0); TG(22:0/24:0/22:0); TG(22:0/24:0/24:0); TG(22:0/24:0/14:1(9Z)); TG(22:0/24:0/16:1(9Z)); TG(22:0/24:0/18:1(11Z)); TG(22:0/24:0/18:1(9Z)); TG(22:0/24:0/20:1(11Z)); TG(22:0/24:0/20:3(5Z,8Z,11Z)); TG(22:0/24:0/22:1(13Z)); TG(22:0/24:0/24:1(15Z)); TG(22:0/24:0/18:2(9Z,12Z)); TG(22:0/24:0/18:3(6Z,9Z,12Z)); TG(22:0/24:0/20:2n6); TG(22:0/24:0/20:3n6); TG(22:0/24:0/20:4(5Z,8Z,11Z,14Z)); TG(22:0/24:0/22:2(13Z,16Z)); TG(22:0/24:0/22:4(7Z,10Z,13Z,16Z)); TG(22:0/24:0/22:5(4Z,7Z,10Z,13Z,16Z)); TG(22:0/24:0/18:3(9Z,12Z,15Z)); TG(22:0/24:0/18:4(6Z,9Z,12Z,15Z)); TG(22:0/24:0/20:4(8Z,11Z,14Z,17Z)); TG(22:0/24:0/20:5(5Z,8Z,11Z,14Z,17Z)); TG(22:0/24:0/22:5(7Z,10Z,13Z,16Z,19Z)); TG(22:0/24:0/22:6(4Z,7Z,10Z,13Z,16Z,19Z)); TG(22:0/24:0/O-18:0); TG(22:0/14:1(9Z)/22:0); TG(22:0/14:1(9Z)/24:0); TG(22:0/14:1(9Z)/14:1(9Z)); TG(22:0/14:1(9Z)/16:1(9Z)); TG(22:0/14:1(9Z)/18:1(11Z)); TG(22:0/14:1(9Z)/18:1(9Z)); TG(22:0/14:1(9Z)/20:1(11Z)); TG(22:0/14:1(9Z)/20:3(5Z,8Z,11Z)); TG(22:0/14:1(9Z)/22:1(13Z)); TG(22:0/14:1(9Z)/24:1(15Z)); TG(22:0/14:1(9Z)/18:2(9Z,12Z)); TG(22:0/14:1(9Z)/18:3(6Z,9Z,12Z)); TG(22:0/14:1(9Z)/20:2n6); TG(22:0/14:1(9Z)/20:3n6); TG(22:0/14:1(9Z)/20:4(5Z,8Z,11Z,14Z)); TG(22:0/14:1(9Z)/22:2(13Z,16Z)); TG(22:0/14:1(9Z)/22:4(7Z,10Z,13Z,16Z)); TG(22:0/14:1(9Z)/22:5(4Z,7Z,10Z,13Z,16Z)); TG(22:0/14:1(9Z)/18:3(9Z,12Z,15Z)); TG(22:0/14:1(9Z)/18:4(6Z,9Z,12Z,15Z)); TG(22:0/14:1(9Z)/20:4(8Z,11Z,14Z,17Z)); TG(22:0/14:1(9Z)/20:5(5Z,8Z,11Z,14Z,17Z)); TG(22:0/14:1(9Z)/22:5(7Z,10Z,13Z,16Z,19Z)); TG(22:0/14:1(9Z)/22:6(4Z,7Z,10Z,13Z,16Z,19Z)); TG(22:0/14:1(9Z)/O-18:0); TG(22:0/16:1(9Z)/22:0); TG(22:0/16:1(9Z)/24:0); TG(22:0/16:1(9Z)/14:1(9Z)); TG(22:0/16:1(9Z)/16:1(9Z)); TG(22:0/16:1(9Z)/18:1(11Z)); TG(22:0/16:1(9Z)/18:1(9Z)); TG(22:0/16:1(9Z)/20:1(11Z)); TG(22:0/16:1(9Z)/20:3(5Z,8Z,11Z)); TG(22:0/16:1(9Z)/22:1(13Z)); TG(22:0/16:1(9Z)/24:1(15Z)); TG(22:0/16:1(9Z)/18:2(9Z,12Z)); TG(22:0/16:1(9Z)/18:3(6Z,9Z,12Z)); TG(22:0/16:1(9Z)/20:2n6); TG(22:0/16:1(9Z)/20:3n6); TG(22:0/16:1(9Z)/20:4(5Z,8Z,11Z,14Z)); TG(22:0/16:1(9Z)/22:2(13Z,16Z)); TG(22:0/16:1(9Z)/22:4(7Z,10Z,13Z,16Z)); TG(22:0/16:1(9Z)/22:5(4Z,7Z,10Z,13Z,16Z)); TG(22:0/16:1(9Z)/18:3(9Z,12Z,15Z)); TG(22:0/16:1(9Z)/18:4(6Z,9Z,12Z,15Z)); TG(22:0/16:1(9Z)/20:4(8Z,11Z,14Z,17Z)); TG(22:0/16:1(9Z)/20:5(5Z,8Z,11Z,14Z,17Z)); TG(22:0/16:1(9Z)/22:5(7Z,10Z,13Z,16Z,19Z)); TG(22:0/16:1(9Z)/22:6(4Z,7Z,10Z,13Z,16Z,19Z)); TG(22:0/16:1(9Z)/O-18:0); TG(22:0/18:1(11Z)/22:0); TG(22:0/18:1(11Z)/24:0); TG(22:0/18:1(11Z)/14:1(9Z)); TG(22:0/18:1(11Z)/16:1(9Z)); TG(22:0/18:1(11Z)/18:1(11Z)); TG(22:0/18:1(11Z)/18:1(9Z)); TG(22:0/18:1(11Z)/20:1(11Z)); TG(22:0/18:1(11Z)/20:3(5Z,8Z,11Z)); TG(22:0/18:1(11Z)/22:1(13Z)); TG(22:0/18:1(11Z)/24:1(15Z)); TG(22:0/18:1(11Z)/18:2(9Z,12Z)); TG(22:0/18:1(11Z)/18:3(6Z,9Z,12Z)); TG(22:0/18:1(11Z)/20:2n6); TG(22:0/18:1(11Z)/20:3n6); TG(22:0/18:1(11Z)/20:4(5Z,8Z,11Z,14Z)); TG(22:0/18:1(11Z)/22:2(13Z,16Z)); TG(22:0/18:1(11Z)/22:4(7Z,10Z,13Z,16Z)); TG(22:0/18:1(11Z)/22:5(4Z,7Z,10Z,13Z,16Z)); TG(22:0/18:1(11Z)/18:3(9Z,12Z,15Z)); TG(22:0/18:1(11Z)/18:4(6Z,9Z,12Z,15Z)); TG(22:0/18:1(11Z)/20:4(8Z,11Z,14Z,17Z)); TG(22:0/18:1(11Z)/20:5(5Z,8Z,11Z,14Z,17Z)); TG(22:0/18:1(11Z)/22:5(7Z,10Z,13Z,16Z,19Z)); TG(22:0/18:1(11Z)/22:6(4Z,7Z,10Z,13Z,16Z,19Z)); TG(22:0/18:1(11Z)/O-18:0); TG(22:0/18:1(9Z)/22:0); TG(22:0/18:1(9Z)/24:0); TG(22:0/18:1(9Z)/14:1(9Z)); TG(22:0/18:1(9Z)/16:1(9Z)); TG(22:0/18:1(9Z)/18:1(11Z)); TG(22:0/18:1(9Z)/18:1(9Z)); TG(22:0/18:1(9Z)/20:1(11Z)); TG(22:0/18:1(9Z)/20:3(5Z,8Z,11Z)); TG(22:0/18:1(9Z)/22:1(13Z)); TG(22:0/18:1(9Z)/24:1(15Z)); TG(22:0/18:1(9Z)/18:2(9Z,12Z)); TG(22:0/18:1(9Z)/18:3(6Z,9Z,12Z)); TG(22:0/18:1(9Z)/20:2n6); TG(22:0/18:1(9Z)/20:3n6); TG(22:0/18:1(9Z)/20:4(5Z,8Z,11Z,14Z)); TG(22:0/18:1(9Z)/22:2(13Z,16Z)); TG(22:0/18:1(9Z)/22:4(7Z,10Z,13Z,16Z)); TG(22:0/18:1(9Z)/22:5(4Z,7Z,10Z,13Z,16Z)); TG(22:0/18:1(9Z)/18:3(9Z,12Z,15Z)); TG(22:0/18:1(9Z)/18:4(6Z,9Z,12Z,15Z)); TG(22:0/18:1(9Z)/20:4(8Z,11Z,14Z,17Z)); TG(22:0/18:1(9Z)/20:5(5Z,8Z,11Z,14Z,17Z)); TG(22:0/18:1(9Z)/22:5(7Z,10Z,13Z,16Z,19Z)); TG(22:0/18:1(9Z)/22:6(4Z,7Z,10Z,13Z,16Z,19Z)); TG(22:0/18:1(9Z)/O-18:0); TG(22:0/20:1(11Z)/22:0); TG(22:0/20:1(11Z)/24:0); TG(22:0/20:1(11Z)/14:1(9Z)); TG(22:0/20:1(11Z)/16:1(9Z)); TG(22:0/20:1(11Z)/18:1(11Z)); TG(22:0/20:1(11Z)/18:1(9Z)); TG(22:0/20:1(11Z)/20:1(11Z)); TG(22:0/20:1(11Z)/20:3(5Z,8Z,11Z)); TG(22:0/20:1(11Z)/22:1(13Z)); TG(22:0/20:1(11Z)/24:1(15Z)); TG(22:0/20:1(11Z)/18:2(9Z,12Z)); TG(22:0/20:1(11Z)/18:3(6Z,9Z,12Z)); TG(22:0/20:1(11Z)/20:2n6); TG(22:0/20:1(11Z)/20:3n6); TG(22:0/20:1(11Z)/20:4(5Z,8Z,11Z,14Z)); TG(22:0/20:1(11Z)/22:2(13Z,16Z)); TG(22:0/20:1(11Z)/22:4(7Z,10Z,13Z,16Z)); TG(22:0/20:1(11Z)/22:5(4Z,7Z,10Z,13Z,16Z)); TG(22:0/20:1(11Z)/18:3(9Z,12Z,15Z)); TG(22:0/20:1(11Z)/18:4(6Z,9Z,12Z,15Z)); TG(22:0/20:1(11Z)/20:4(8Z,11Z,14Z,17Z)); TG(22:0/20:1(11Z)/20:5(5Z,8Z,11Z,14Z,17Z)); TG(22:0/20:1(11Z)/22:5(7Z,10Z,13Z,16Z,19Z)); TG(22:0/20:1(11Z)/22:6(4Z,7Z,10Z,13Z,16Z,19Z)); TG(22:0/20:1(11Z)/O-18:0); TG(22:0/20:3(5Z,8Z,11Z)/22:0); TG(22:0/20:3(5Z,8Z,11Z)/24:0); TG(22:0/20:3(5Z,8Z,11Z)/14:1(9Z)); TG(22:0/20:3(5Z,8Z,11Z)/16:1(9Z)); TG(22:0/20:3(5Z,8Z,11Z)/18:1(11Z)); TG(22:0/20:3(5Z,8Z,11Z)/18:1(9Z)); TG(22:0/20:3(5Z,8Z,11Z)/20:1(11Z)); TG(22:0/20:3(5Z,8Z,11Z)/20:3(5Z,8Z,11Z)); TG(22:0/20:3(5Z,8Z,11Z)/22:1(13Z)); TG(22:0/20:3(5Z,8Z,11Z)/24:1(15Z)); TG(22:0/20:3(5Z,8Z,11Z)/18:2(9Z,12Z)); TG(22:0/20:3(5Z,8Z,11Z)/18:3(6Z,9Z,12Z)); TG(22:0/20:3(5Z,8Z,11Z)/20:2n6); TG(22:0/20:3(5Z,8Z,11Z)/20:3n6); TG(22:0/20:3(5Z,8Z,11Z)/20:4(5Z,8Z,11Z,14Z)); TG(22:0/20:3(5Z,8Z,11Z)/22:2(13Z,16Z)); TG(22:0/20:3(5Z,8Z,11Z)/22:4(7Z,10Z,13Z,16Z)); TG(22:0/20:3(5Z,8Z,11Z)/22:5(4Z,7Z,10Z,13Z,16Z)); TG(22:0/20:3(5Z,8Z,11Z)/18:3(9Z,12Z,15Z)); TG(22:0/20:3(5Z,8Z,11Z)/18:4(6Z,9Z,12Z,15Z)); TG(22:0/20:3(5Z,8Z,11Z)/20:4(8Z,11Z,14Z,17Z)); TG(22:0/20:3(5Z,8Z,11Z)/20:5(5Z,8Z,11Z,14Z,17Z)); TG(22:0/20:3(5Z,8Z,11Z)/22:5(7Z,10Z,13Z,16Z,19Z)); TG(22:0/20:3(5Z,8Z,11Z)/22:6(4Z,7Z,10Z,13Z,16Z,19Z)); TG(22:0/20:3(5Z,8Z,11Z)/O-18:0); TG(22:0/22:1(13Z)/22:0); TG(22:0/22:1(13Z)/24:0); TG(22:0/22:1(13Z)/14:1(9Z)); TG(22:0/22:1(13Z)/16:1(9Z)); TG(22:0/22:1(13Z)/18:1(11Z)); TG(22:0/22:1(13Z)/18:1(9Z)); TG(22:0/22:1(13Z)/20:1(11Z)); TG(22:0/22:1(13Z)/20:3(5Z,8Z,11Z)); TG(22:0/22:1(13Z)/22:1(13Z)); TG(22:0/22:1(13Z)/24:1(15Z)); TG(22:0/22:1(13Z)/18:2(9Z,12Z)); TG(22:0/22:1(13Z)/18:3(6Z,9Z,12Z)); TG(22:0/22:1(13Z)/20:2n6); TG(22:0/22:1(13Z)/20:3n6); TG(22:0/22:1(13Z)/20:4(5Z,8Z,11Z,14Z)); TG(22:0/22:1(13Z)/22:2(13Z,16Z)); TG(22:0/22:1(13Z)/22:4(7Z,10Z,13Z,16Z)); TG(22:0/22:1(13Z)/22:5(4Z,7Z,10Z,13Z,16Z)); TG(22:0/22:1(13Z)/18:3(9Z,12Z,15Z)); TG(22:0/22:1(13Z)/18:4(6Z,9Z,12Z,15Z)); TG(22:0/22:1(13Z)/20:4(8Z,11Z,14Z,17Z)); TG(22:0/22:1(13Z)/20:5(5Z,8Z,11Z,14Z,17Z)); TG(22:0/22:1(13Z)/22:5(7Z,10Z,13Z,16Z,19Z)); TG(22:0/22:1(13Z)/22:6(4Z,7Z,10Z,13Z,16Z,19Z)); TG(22:0/22:1(13Z)/O-18:0); TG(22:0/24:1(15Z)/22:0); TG(22:0/24:1(15Z)/24:0); TG(22:0/24:1(15Z)/14:1(9Z)); TG(22:0/24:1(15Z)/16:1(9Z)); TG(22:0/24:1(15Z)/18:1(11Z)); TG(22:0/24:1(15Z)/18:1(9Z)); TG(22:0/24:1(15Z)/20:1(11Z)); TG(22:0/24:1(15Z)/20:3(5Z,8Z,11Z)); TG(22:0/24:1(15Z)/22:1(13Z)); TG(22:0/24:1(15Z)/24:1(15Z)); TG(22:0/24:1(15Z)/18:2(9Z,12Z)); TG(22:0/24:1(15Z)/18:3(6Z,9Z,12Z)); TG(22:0/24:1(15Z)/20:2n6); TG(22:0/24:1(15Z)/20:3n6); TG(22:0/24:1(15Z)/20:4(5Z,8Z,11Z,14Z)); TG(22:0/24:1(15Z)/22:2(13Z,16Z)); TG(22:0/24:1(15Z)/22:4(7Z,10Z,13Z,16Z)); TG(22:0/24:1(15Z)/22:5(4Z,7Z,10Z,13Z,16Z)); TG(22:0/24:1(15Z)/18:3(9Z,12Z,15Z)); TG(22:0/24:1(15Z)/18:4(6Z,9Z,12Z,15Z)); TG(22:0/24:1(15Z)/20:4(8Z,11Z,14Z,17Z)); TG(22:0/24:1(15Z)/20:5(5Z,8Z,11Z,14Z,17Z)); TG(22:0/24:1(15Z)/22:5(7Z,10Z,13Z,16Z,19Z)); TG(22:0/24:1(15Z)/22:6(4Z,7Z,10Z,13Z,16Z,19Z)); TG(22:0/24:1(15Z)/O-18:0); TG(22:0/18:2(9Z,12Z)/22:0); TG(22:0/18:2(9Z,12Z)/24:0); TG(22:0/18:2(9Z,12Z)/14:1(9Z)); TG(22:0/18:2(9Z,12Z)/16:1(9Z)); TG(22:0/18:2(9Z,12Z)/18:1(11Z)); TG(22:0/18:2(9Z,12Z)/18:1(9Z)); TG(22:0/18:2(9Z,12Z)/20:1(11Z)); TG(22:0/18:2(9Z,12Z)/20:3(5Z,8Z,11Z)); TG(22:0/18:2(9Z,12Z)/22:1(13Z)); TG(22:0/18:2(9Z,12Z)/24:1(15Z)); TG(22:0/18:2(9Z,12Z)/18:2(9Z,12Z)); TG(22:0/18:2(9Z,12Z)/18:3(6Z,9Z,12Z)); TG(22:0/18:2(9Z,12Z)/20:2n6); TG(22:0/18:2(9Z,12Z)/20:3n6); TG(22:0/18:2(9Z,12Z)/20:4(5Z,8Z,11Z,14Z)); TG(22:0/18:2(9Z,12Z)/22:2(13Z,16Z)); TG(22:0/18:2(9Z,12Z)/22:4(7Z,10Z,13Z,16Z)); TG(22:0/18:2(9Z,12Z)/22:5(4Z,7Z,10Z,13Z,16Z)); TG(22:0/18:2(9Z,12Z)/18:3(9Z,12Z,15Z)); TG(22:0/18:2(9Z,12Z)/18:4(6Z,9Z,12Z,15Z)); TG(22:0/18:2(9Z,12Z)/20:4(8Z,11Z,14Z,17Z)); TG(22:0/18:2(9Z,12Z)/20:5(5Z,8Z,11Z,14Z,17Z)); TG(22:0/18:2(9Z,12Z)/22:5(7Z,10Z,13Z,16Z,19Z)); TG(22:0/18:2(9Z,12Z)/22:6(4Z,7Z,10Z,13Z,16Z,19Z)); TG(22:0/18:2(9Z,12Z)/O-18:0); TG(22:0/18:3(6Z,9Z,12Z)/22:0); TG(22:0/18:3(6Z,9Z,12Z)/24:0); TG(22:0/18:3(6Z,9Z,12Z)/14:1(9Z)); TG(22:0/18:3(6Z,9Z,12Z)/16:1(9Z)); TG(22:0/18:3(6Z,9Z,12Z)/18:1(11Z)); TG(22:0/18:3(6Z,9Z,12Z)/18:1(9Z)); TG(22:0/18:3(6Z,9Z,12Z)/20:1(11Z)); TG(22:0/18:3(6Z,9Z,12Z)/20:3(5Z,8Z,11Z)); TG(22:0/18:3(6Z,9Z,12Z)/22:1(13Z)); TG(22:0/18:3(6Z,9Z,12Z)/24:1(15Z)); TG(22:0/18:3(6Z,9Z,12Z)/18:2(9Z,12Z)); TG(22:0/18:3(6Z,9Z,12Z)/18:3(6Z,9Z,12Z)); TG(22:0/18:3(6Z,9Z,12Z)/20:2n6); TG(22:0/18:3(6Z,9Z,12Z)/20:3n6); TG(22:0/18:3(6Z,9Z,12Z)/20:4(5Z,8Z,11Z,14Z)); TG(22:0/18:3(6Z,9Z,12Z)/22:2(13Z,16Z)); TG(22:0/18:3(6Z,9Z,12Z)/22:4(7Z,10Z,13Z,16Z)); TG(22:0/18:3(6Z,9Z,12Z)/22:5(4Z,7Z,10Z,13Z,16Z)); TG(22:0/18:3(6Z,9Z,12Z)/18:3(9Z,12Z,15Z)); TG(22:0/18:3(6Z,9Z,12Z)/18:4(6Z,9Z,12Z,15Z)); TG(22:0/18:3(6Z,9Z,12Z)/20:4(8Z,11Z,14Z,17Z)); TG(22:0/18:3(6Z,9Z,12Z)/20:5(5Z,8Z,11Z,14Z,17Z)); TG(22:0/18:3(6Z,9Z,12Z)/22:5(7Z,10Z,13Z,16Z,19Z)); TG(22:0/18:3(6Z,9Z,12Z)/22:6(4Z,7Z,10Z,13Z,16Z,19Z)); TG(22:0/18:3(6Z,9Z,12Z)/O-18:0); TG(22:0/20:2n6/22:0); TG(22:0/20:2n6/24:0); TG(22:0/20:2n6/14:1(9Z)); TG(22:0/20:2n6/16:1(9Z)); TG(22:0/20:2n6/18:1(11Z)); TG(22:0/20:2n6/18:1(9Z)); TG(22:0/20:2n6/20:1(11Z)); TG(22:0/20:2n6/20:3(5Z,8Z,11Z)); TG(22:0/20:2n6/22:1(13Z)); TG(22:0/20:2n6/24:1(15Z)); TG(22:0/20:2n6/18:2(9Z,12Z)); TG(22:0/20:2n6/18:3(6Z,9Z,12Z)); TG(22:0/20:2n6/20:2n6); TG(22:0/20:2n6/20:3n6); TG(22:0/20:2n6/20:4(5Z,8Z,11Z,14Z)); TG(22:0/20:2n6/22:2(13Z,16Z)); TG(22:0/20:2n6/22:4(7Z,10Z,13Z,16Z)); TG(22:0/20:2n6/22:5(4Z,7Z,10Z,13Z,16Z)); TG(22:0/20:2n6/18:3(9Z,12Z,15Z)); TG(22:0/20:2n6/18:4(6Z,9Z,12Z,15Z)); TG(22:0/20:2n6/20:4(8Z,11Z,14Z,17Z)); TG(22:0/20:2n6/20:5(5Z,8Z,11Z,14Z,17Z)); TG(22:0/20:2n6/22:5(7Z,10Z,13Z,16Z,19Z)); TG(22:0/20:2n6/22:6(4Z,7Z,10Z,13Z,16Z,19Z)); TG(22:0/20:2n6/O-18:0); TG(22:0/20:3n6/22:0); TG(22:0/20:3n6/24:0); TG(22:0/20:3n6/14:1(9Z)); TG(22:0/20:3n6/16:1(9Z)); TG(22:0/20:3n6/18:1(11Z)); TG(22:0/20:3n6/18:1(9Z)); TG(22:0/20:3n6/20:1(11Z)); TG(22:0/20:3n6/20:3(5Z,8Z,11Z)); TG(22:0/20:3n6/22:1(13Z)); TG(22:0/20:3n6/24:1(15Z)); TG(22:0/20:3n6/18:2(9Z,12Z)); TG(22:0/20:3n6/18:3(6Z,9Z,12Z)); TG(22:0/20:3n6/20:2n6); TG(22:0/20:3n6/20:3n6); TG(22:0/20:3n6/20:4(5Z,8Z,11Z,14Z)); TG(22:0/20:3n6/22:2(13Z,16Z)); TG(22:0/20:3n6/22:4(7Z,10Z,13Z,16Z)); TG(22:0/20:3n6/22:5(4Z,7Z,10Z,13Z,16Z)); TG(22:0/20:3n6/18:3(9Z,12Z,15Z)); TG(22:0/20:3n6/18:4(6Z,9Z,12Z,15Z)); TG(22:0/20:3n6/20:4(8Z,11Z,14Z,17Z)); TG(22:0/20:3n6/20:5(5Z,8Z,11Z,14Z,17Z)); TG(22:0/20:3n6/22:5(7Z,10Z,13Z,16Z,19Z)); TG(22:0/20:3n6/22:6(4Z,7Z,10Z,13Z,16Z,19Z)); TG(22:0/20:3n6/O-18:0); TG(22:0/20:4(5Z,8Z,11Z,14Z)/22:0); TG(22:0/20:4(5Z,8Z,11Z,14Z)/24:0); TG(22:0/20:4(5Z,8Z,11Z,14Z)/14:1(9Z)); TG(22:0/20:4(5Z,8Z,11Z,14Z)/16:1(9Z)); TG(22:0/20:4(5Z,8Z,11Z,14Z)/18:1(11Z)); TG(22:0/20:4(5Z,8Z,11Z,14Z)/18:1(9Z)); TG(22:0/20:4(5Z,8Z,11Z,14Z)/20:1(11Z)); TG(22:0/20:4(5Z,8Z,11Z,14Z)/20:3(5Z,8Z,11Z)); TG(22:0/20:4(5Z,8Z,11Z,14Z)/22:1(13Z)); TG(22:0/20:4(5Z,8Z,11Z,14Z)/24:1(15Z)); TG(22:0/20:4(5Z,8Z,11Z,14Z)/18:2(9Z,12Z)); TG(22:0/20:4(5Z,8Z,11Z,14Z)/18:3(6Z,9Z,12Z)); TG(22:0/20:4(5Z,8Z,11Z,14Z)/20:2n6); TG(22:0/20:4(5Z,8Z,11Z,14Z)/20:3n6); TG(22:0/20:4(5Z,8Z,11Z,14Z)/20:4(5Z,8Z,11Z,14Z)); TG(22:0/20:4(5Z,8Z,11Z,14Z)/22:2(13Z,16Z)); TG(22:0/20:4(5Z,8Z,11Z,14Z)/22:4(7Z,10Z,13Z,16Z)); TG(22:0/20:4(5Z,8Z,11Z,14Z)/22:5(4Z,7Z,10Z,13Z,16Z)); TG(22:0/20:4(5Z,8Z,11Z,14Z)/18:3(9Z,12Z,15Z)); TG(22:0/20:4(5Z,8Z,11Z,14Z)/18:4(6Z,9Z,12Z,15Z)); TG(22:0/20:4(5Z,8Z,11Z,14Z)/20:4(8Z,11Z,14Z,17Z)); TG(22:0/20:4(5Z,8Z,11Z,14Z)/20:5(5Z,8Z,11Z,14Z,17Z)); TG(22:0/20:4(5Z,8Z,11Z,14Z)/22:5(7Z,10Z,13Z,16Z,19Z)); TG(22:0/20:4(5Z,8Z,11Z,14Z)/22:6(4Z,7Z,10Z,13Z,16Z,19Z)); TG(22:0/20:4(5Z,8Z,11Z,14Z)/O-18:0); TG(22:0/22:2(13Z,16Z)/22:0); TG(22:0/22:2(13Z,16Z)/24:0); TG(22:0/22:2(13Z,16Z)/14:1(9Z)); TG(22:0/22:2(13Z,16Z)/16:1(9Z)); TG(22:0/22:2(13Z,16Z)/18:1(11Z)); TG(22:0/22:2(13Z,16Z)/18:1(9Z)); TG(22:0/22:2(13Z,16Z)/20:1(11Z)); TG(22:0/22:2(13Z,16Z)/20:3(5Z,8Z,11Z)); TG(22:0/22:2(13Z,16Z)/22:1(13Z)); TG(22:0/22:2(13Z,16Z)/24:1(15Z)); TG(22:0/22:2(13Z,16Z)/18:2(9Z,12Z)); TG(22:0/22:2(13Z,16Z)/18:3(6Z,9Z,12Z)); TG(22:0/22:2(13Z,16Z)/20:2n6); TG(22:0/22:2(13Z,16Z)/20:3n6); TG(22:0/22:2(13Z,16Z)/20:4(5Z,8Z,11Z,14Z)); TG(22:0/22:2(13Z,16Z)/22:2(13Z,16Z)); TG(22:0/22:2(13Z,16Z)/22:4(7Z,10Z,13Z,16Z)); TG(22:0/22:2(13Z,16Z)/22:5(4Z,7Z,10Z,13Z,16Z))

Protein: Bile salt-activated lipase (gene CEL, UniProt P19835, HMDBP00241, locus 9q34.3); also called BAL, BSSL, Bile salt-stimulated lipase, Bucelipase, Carboxyl ester lipase, Cholesterol esterase, Pancreatic lysophospholipase, Sterol esterase (part 9 of 28)